A KEGG organism pathway
Organism: Dactylosporangium vinaceum NRRL B-16293 (Prokaryotes > Bacteria > Actinomycetota > Dactylosporangium)
The steps and any description are KEGG's general ones. This genome's genes are matched to them by orthology.

## Reactions
- Dolichyl phosphate D-mannose + [Protein]-L-serine => (Man)1 (Ser/Thr)1. Dolichyl phosphate D-mannose + [Protein]-L-serine <=> Dolichyl phosphate + G13027 (R07620, EC 2.4.1.109). Catalysed by dolichyl-phosphate-mannose-protein mannosyltransferase: Dmats_04095.

This pathway is Mannose type O-glycan biosynthesis - Dactylosporangium vinaceum NRRL B-16293.
KEGG pathway dmat00515
Class: Metabolism > Glycan biosynthesis and metabolism

Biosynthesis of mammalian O-mannosyl glycans is initiated by the transfer of mannose from mannose-P-Dol to serine or threonine residue, followed by extensions with N-acetylglucosamine (GlcNAc) and galactose (Gal) to generate core M1, M2 and M3 glycans. Core M1 and M2 glycans can then be further attached by fucose residues, sialic acid terminals and sulfatded glucuroinc acid terminals. Core M3 glycan is involved in the synthesis of alpha-dystroglycan, a heavily glycosylated protein found in muscle and brain tissues. Core M3 glycan contains a tandem repeat of ribitol 5-phosphate (Rbo5P) and -alpha3-GlcA-beta3-Xyl- repeating structures. Defects of genes encoding core glycans and modified core M3 glycans are associated with various congenital diseases, such as muscular dystrophies caused by reduced O-mannosylation of alpha-dystroglycan in skeletal muscles.
